A KEGG organism pathway
Organism: Brevundimonas sp. MF30-B (Prokaryotes > Bacteria > Alphaproteobacteria > Brevundimonas)
Projected from a reference pathway through KEGG orthologs, so not all of it need apply to this organism.
Only part of this genome's gene assignments is listed here.

[Genes]
ligA (E4M01_12275): NAD-dependent DNA ligase LigA [K01972; EC 6.5.1.2]
dnaE (E4M01_09360): DNA polymerase III subunit alpha [K02337; EC 2.7.7.7]
E4M01_00010: DNA polymerase III subunit beta [K02338; EC 2.7.7.7]
E4M01_08600: DNA polymerase III subunit chi [K02339; EC 2.7.7.7]
E4M01_02585: DNA polymerase III subunit delta [K02340; EC 2.7.7.7]
E4M01_06780: DNA polymerase III subunit delta' [K02341; EC 2.7.7.7]
dnaQ (E4M01_02665): DNA polymerase III subunit epsilon [K02342; EC 2.7.7.7]
E4M01_08065: DNA polymerase III subunit gamma/tau [K02343; EC 2.7.7.7]
ssb (E4M01_12990): single-strand DNA-binding protein [K03111]
mutS (E4M01_02130): DNA mismatch repair protein MutS [K03555]
mutL (E4M01_10585): DNA mismatch repair protein MutL [K03572]
E4M01_10450: exodeoxyribonuclease VII large subunit [K03601; EC 3.1.11.6]
E4M01_00025: exodeoxyribonuclease VII small subunit [K03602; EC 3.1.11.6]
E4M01_10880: DNA helicase II [K03657; EC 5.6.2.4]
recJ (E4M01_07790): single-stranded-DNA-specific exonuclease [K07462; EC 3.1.-.-]
E4M01_11860: DNA polymerase III subunit epsilon [K10857; EC 3.1.11.-]

This pathway is Mismatch repair - Brevundimonas sp. MF30-B.
KEGG pathway brf03430
Class: Genetic Information Processing > Replication and repair
